Path2Models BMID000000142792: Zeatin biosynthesis
Organism: Chlamydia trachomatis L1/224
1 reaction and 1 gene.
The model assigns no subsystems; reactions are grouped by the KEGG pathway of their KEGG reaction, so a group may be only a fragment of its pathway. Arrows are two-way because the pipeline did not curate directions.

1. delta2-isopentenyl-diphosphate:tRNA isopentenyltransferase (MNXR59223_i), EC 2.5.1.75, 2.5.1.8
   Dimethylallyl diphosphate + polynucleotide ⇌ diphosphate(3-) + tRNA containing 6-isopentenyladenosine  (intracellular)
   Genes: L1224_00815